One subsystem of AGORA2 Salmonella enterica subsp enterica serovar Agona str 46 E 09, a genome-scale metabolic model of Salmonella enterica subsp enterica serovar Agona str 46 E 09, version 2.01: 4 reactions and 9 genes.

- Geranyl diphosphate + H2O <-> (3R)-Linalool + Diphosphate in the cytosol. geranyl-diphosphate diphosphate-lyase [(3R)-linalool-forming], encoded by SA46_RS15135 or WP_000424187.1.
- H2O + NAD+ + trans-Citral <-> Geranic acid + 2 H+ + NADH in the cytosol. geranial:NAD+ oxidoreductase, encoded by WP_000799940.1 or WP_001289141.1 or SA46_RS08950.
- 3-Hydroxy-5-methylhex-4-enoyl-CoA + NAD+ <-> 5-Methyl-3-oxo-4-hexenoyl-CoA + H+ + NADH in the cytosol. 3-hydroxy-5-methylhex-4-enoyl-CoA:NAD+ oxidoreductase, encoded by SA46_RS22345 or SA46_RS26045.
- 3-Hydroxy-3-(4-methylpent-3-en-1-yl)glutaryl-CoA <-> 7-Methyl-3-oxo-6-octenoyl-CoA + Acetate in the cytosol. 3-hydroxy-3-(4-methylpent-3-en-1-yl)glutaryl-CoA acetate-lyase, encoded by SA46_RS09600 or WP_001029668.1.

Subsystem: Geraniol degradation